One subsystem of bg11-EX_photon_e:478.046-control_9h_30Context_Model (extrevaro/e-merlin), a genome-scale metabolic model of an organism or community that the file does not name: 11 reactions and 12 genes.
The model file names no subsystems; reactions are grouped by the subsystem or pathway that their identifiers have in BiGG, VMH, KEGG or MetaCyc, so a group may be only a fragment of its pathway.

1. Phosphogluconate dehydrogenase, EC 1.1.1.351, 1.1.1.44
   NADP+ + 6-Phospho-D-gluconate → NADPH + CO2 + D-Ribulose 5-phosphate  (cytosol)
   Genes: SGL_RS12985

2. Ribulose 5-phosphate 3-epimerase, EC 5.1.3.1
   D-Ribulose 5-phosphate ⇌ D-Xylulose 5-phosphate  (cytosol)
   Genes: SGL_RS09950

3. Transketolase, EC 2.2.1.1
   Alpha-D-Ribose 5-phosphate + D-Xylulose 5-phosphate ⇌ Glyceraldehyde 3-phosphate + Sedoheptulose 7-phosphate  (cytosol)
   Genes: SGL_RS05660

4. Transaldolase, EC 2.2.1.2
   Glyceraldehyde 3-phosphate + Sedoheptulose 7-phosphate ⇌ D-Erythrose 4-phosphate + D-Fructose 6-phosphate  (cytosol)
   Genes: SGL_RS03080

5. Sedoheptulose 1,7-bisphosphate D-glyceraldehyde-3-phosphate-lyase, EC 4.1.2, 4.1.2.13
   Sedoheptulose 1,7-bisphosphate ⇌ D-Erythrose 4-phosphate + Dihydroxyacetone phosphate  (cytosol)
   Genes: SGL_RS11345 or SGL_RS13385

6. Transketolase, EC 2.2.1.1
   D-Erythrose 4-phosphate + D-Xylulose 5-phosphate ⇌ Glyceraldehyde 3-phosphate + D-Fructose 6-phosphate  (cytosol)
   Genes: SGL_RS05660

7. Phosphofructokinase (s7p), EC 2.7.1, 2.7.1.11
   ATP C10H12N5O13P3 + Sedoheptulose 7-phosphate → ADP C10H12N5O10P2 + H+ + Sedoheptulose 1,7-bisphosphate  (cytosol)
   Genes: SGL_RS03255 or SGL_RS16400

8. Sedoheptulose-bisphosphatase, EC 3.1.3.11, 3.1.3.37
   H2O + Sedoheptulose 1,7-bisphosphate → Phosphate + Sedoheptulose 7-phosphate  (cytosol)
   Genes: SGL_RS09170

9. Ribose-5-phosphate isomerase, EC 5.3.1.6
   Alpha-D-Ribose 5-phosphate ⇌ D-Ribulose 5-phosphate  (cytosol)
   Genes: SGL_RS10960 or SGL_RS14580

10. Beta-D-Glucose-6-phosphate NADP+ 1-oxoreductase, EC 1.1.1.363, 1.1.1.49
   NADP+ + Beta D glucose 6 phosphate C6H11O9P → H+ + NADPH + 6-phospho-D-glucono-1,5-lactone  (cytosol)
   Genes: SGL_RS06375

11. Glucose 6-phosphate dehydrogenase, EC 1.1.1.363, 1.1.1.49
   D-Glucose 6-phosphate + NADP+ → H+ + NADPH + 6-phospho-D-glucono-1,5-lactone  (cytosol)
   Genes: SGL_RS06375

Subsystem: Pentose phosphate pathway